Reactions with no subsystem in an organism or community that the file does not name (part 14 of 106)
Subsystem of modelKMX_Glucoseoxidase (edkerk/pcSecYeastSpecies), a genome-scale metabolic model of an organism or community that the file does not name. It holds 17130 reactions and 738 genes.

2518. hexanoyl-[acyl-carrier protein]:malonyl-[acyl-carrier-protein] C-acyltransferase (decarboxylating)
   carboxyacetyl-ACP + hexanoyl-[acp] -> CO2 + ACP1 + 3-oxooctanoyl-[acp]  (cytoplasm)
   Genes: KLMA_70184

2519. hexanoyl-[acyl-carrier protein]:malonyl-[acyl-carrier-protein] C-acyltransferase (decarboxylating)
   carboxyacetyl-ACP + hexanoyl-[acp] -> CO2 + ACP1 + 3-oxooctanoyl-[acp]  (cytoplasm)
   Genes: KLMA_40526

2520. hexanoyl-[acyl-carrier protein]:malonyl-[acyl-carrier-protein] C-acyltransferase (decarboxylating)
   carboxyacetyl-ACP + hexanoyl-[acp] -> CO2 + ACP1 + 3-oxooctanoyl-[acp]  (cytoplasm)
   Genes: KLMA_70219

2521. Octanoyl-[acyl-carrier protein]:malonyl-[acyl-carrier-protein] C-acyltransferase (decarboxylating)
   carboxyacetyl-ACP + octanoyl-ACP -> CO2 + ACP1 + 3-oxodecanoyl-[acp]  (cytoplasm)
   Genes: KLMA_70184

2522. Octanoyl-[acyl-carrier protein]:malonyl-[acyl-carrier-protein] C-acyltransferase (decarboxylating)
   carboxyacetyl-ACP + octanoyl-ACP -> CO2 + ACP1 + 3-oxodecanoyl-[acp]  (cytoplasm)
   Genes: KLMA_40526

2523. Octanoyl-[acyl-carrier protein]:malonyl-[acyl-carrier-protein] C-acyltransferase (decarboxylating)
   carboxyacetyl-ACP + octanoyl-ACP -> CO2 + ACP1 + 3-oxodecanoyl-[acp]  (cytoplasm)
   Genes: KLMA_70219

2524. Decanoyl-[acyl-carrier protein]:malonyl-[acyl-carrier-protein] C-acyltransferase (decarboxylating)
   carboxyacetyl-ACP + decanoyl-[acp] -> CO2 + ACP1 + 3-oxododecanoyl-[acp]  (cytoplasm)
   Genes: KLMA_70184

2525. Decanoyl-[acyl-carrier protein]:malonyl-[acyl-carrier-protein] C-acyltransferase (decarboxylating)
   carboxyacetyl-ACP + decanoyl-[acp] -> CO2 + ACP1 + 3-oxododecanoyl-[acp]  (cytoplasm)
   Genes: KLMA_40526

2526. Decanoyl-[acyl-carrier protein]:malonyl-[acyl-carrier-protein] C-acyltransferase (decarboxylating)
   carboxyacetyl-ACP + decanoyl-[acp] -> CO2 + ACP1 + 3-oxododecanoyl-[acp]  (cytoplasm)
   Genes: KLMA_70219

2527. carboxyacetyl-ACP[c]+hexadecanoyl-[acp][c]=>3-oxostearoyl-[acp][c]+ACP1[c]+carbon dioxide[c]
   carboxyacetyl-ACP + hexadecanoyl-[acp] -> CO2 + ACP1 + 3-oxostearoyl-[acp]  (cytoplasm)
   Genes: KLMA_70184

2528. 3-oxostearoyl-[acp][c]+H+[c]+NADPH[c]=>3-hydroxyoctadecanoyl-[acp][c]+NADP(+)[c]
   H+ + NADPH + 3-oxostearoyl-[acp] -> NADP(+) + 3-hydroxyoctadecanoyl-[acp]  (cytoplasm)
   Genes: KLMA_70219

2529. 3-hydroxyoctadecanoyl-[acp][c]=>(2E)-octadecenoyl-[acp][c]+H2O[c]
   3-hydroxyoctadecanoyl-[acp] -> H2O + (2E)-octadecenoyl-[acp]  (cytoplasm)

2530. (2E)-octadecenoyl-[acp][c]+H+[c]+NADH[c]=>NAD[c]+octadecanoyl-[acp][c]
   H+ + NADH + (2E)-octadecenoyl-[acp] -> NAD + octadecanoyl-[acp]  (cytoplasm)
   Genes: KLMA_40526

2531. Acyl-[acyl-carrier-protein],hydrogen-donor:oxygen oxidoreductase
   H+ + NADH + oxygen + octadecanoyl-[acp] -> 2 H2O + NAD + oleoyl-[acp]  (cytoplasm)

2532. Oleoyl-[acyl-carrier-protein] hydrolase
   H2O + oleoyl-[acp] -> H+ + ACP1 + oleate  (cytoplasm)
   Genes: KLMA_40526

2533. H2O[c]+octadecanoyl-[acp][c]=>ACP1[c]+stearate[c]
   H2O + octadecanoyl-[acp] -> H+ + ACP1 + stearate  (cytoplasm)
   Genes: KLMA_40526

2534. carboxyacetyl-ACP[c]+hexadecanoyl-[acp][c]=>3-oxostearoyl-[acp][c]+ACP1[c]+carbon dioxide[c]
   carboxyacetyl-ACP + hexadecanoyl-[acp] -> CO2 + ACP1 + 3-oxostearoyl-[acp]  (cytoplasm)
   Genes: KLMA_70219

2535. (S)-3-Hydroxybutanoyl-CoA:NAD+ oxidoreductase
   H+ + NADH + acetoacetyl-CoA -> NAD + (S)-3-hydroxybutanoyl-CoA  (cytoplasm)
   Genes: KLMA_70426

2536. (S)-3-Hydroxybutanoyl-CoA:NAD+ oxidoreductase
   NAD + (S)-3-hydroxybutanoyl-CoA -> H+ + NADH + acetoacetyl-CoA  (cytoplasm)
   Genes: KLMA_70426

2537. (S)-3-Hydroxybutanoyl-CoA:NAD+ oxidoreductase
   H+ + NADH + acetoacetyl-CoA -> NAD + (S)-3-hydroxybutanoyl-CoA  (cytoplasm)
   Genes: KLMA_30357

2538. (S)-3-Hydroxybutanoyl-CoA:NAD+ oxidoreductase
   NAD + (S)-3-hydroxybutanoyl-CoA -> H+ + NADH + acetoacetyl-CoA  (cytoplasm)
   Genes: KLMA_30357

2539. (S)-3-Hydroxybutanoyl-CoA hydro-lyase
   (S)-3-hydroxybutanoyl-CoA -> H2O + crotonoyl-CoA  (cytoplasm)
   Genes: KLMA_70426

2540. (S)-3-Hydroxybutanoyl-CoA hydro-lyase
   H2O + crotonoyl-CoA -> (S)-3-hydroxybutanoyl-CoA  (cytoplasm)
   Genes: KLMA_70426

2541. crotonoyl-CoA[c]+H2O[c]<=>3-hydroxybutanoyl-CoA[c]
   H2O + crotonoyl-CoA -> 3-hydroxybutanoyl-CoA  (cytoplasm)
   Genes: KLMA_70426

2542. crotonoyl-CoA[c]+H2O[c]<=>3-hydroxybutanoyl-CoA[c]
   3-hydroxybutanoyl-CoA -> H2O + crotonoyl-CoA  (cytoplasm)
   Genes: KLMA_70426

2543. Palmitoyl-CoA:oxygen 2-oxidoreductase
   H+ + FAD + palmitoyl-CoA -> FADH2 + hexadec-2-enoyl-CoA  (cytoplasm)
   Genes: KLMA_20263

2544. Palmitate:CoA ligase (AMP-forming)
   ATP + CoA + palmitate -> AMP + diphosphate + palmitoyl-CoA  (cytoplasm)
   Genes: KLMA_70312

2545. Palmitaldehyde:NAD+ oxidoreductase
   2 H+ + NADH + palmitate -> H2O + NAD + hexadecanal  (cytoplasm)
   Genes: KLMA_30107

2546. Palmitaldehyde:NAD+ oxidoreductase
   H2O + NAD + hexadecanal -> 2 H+ + NADH + palmitate  (cytoplasm)
   Genes: KLMA_30107

2547. Hexadecanoyl-[acyl-carrier protein]:malonyl-CoA C-acyltransferase(decarboxylating, oxoacyl- and enoyl-reducing)
   NAD + hexadecanoyl-[acp] -> H+ + NADH + trans-hexadec-2-enoyl-[acp]  (cytoplasm)
   Genes: KLMA_40526

2548. Hexadecanoyl-[acyl-carrier protein]:malonyl-CoA C-acyltransferase(decarboxylating, oxoacyl- and enoyl-reducing)
   H+ + NADH + trans-hexadec-2-enoyl-[acp] -> NAD + hexadecanoyl-[acp]  (cytoplasm)
   Genes: KLMA_70219

2549. Hexadecanoyl-[acyl-carrier protein]:malonyl-CoA C-acyltransferase(decarboxylating, oxoacyl- and enoyl-reducing)
   NAD + hexadecanoyl-[acp] -> H+ + NADH + trans-hexadec-2-enoyl-[acp]  (cytoplasm)
   Genes: KLMA_70219

2550. Hexadecanoyl-[acyl-carrier protein:malonyl-CoA C-acyltransferase(decarboxylating, oxoacyl- and enoyl-reducing and thioester-hydrolysing)
   H+ + NADPH + trans-hexadec-2-enoyl-[acp] -> NADP(+) + hexadecanoyl-[acp]  (cytoplasm)
   Genes: KLMA_60271

2551. H+[c]+hexadecanoyl-[acp][c]+NADH[c]+oxygen[c]=>2 H2O[c]+hexadecenoyl-[acp][c]+NAD[c]
   H+ + NADH + oxygen + hexadecanoyl-[acp] -> 2 H2O + NAD + hexadecenoyl-[acp]  (cytoplasm)

2552. H2O[c]+hexadecenoyl-[acp][c]=>ACP1[c]+palmitoleate[c]
   H2O + hexadecenoyl-[acp] -> H+ + ACP1 + palmitoleate  (cytoplasm)
   Genes: KLMA_40526

2553. decanoyl-[acp][c]+H2O[c]=>ACP1[c]+decanoate[c]
   H2O + decanoyl-[acp] -> H+ + ACP1 + decanoate  (cytoplasm)
   Genes: KLMA_40090

2554. 1-Phosphatidyl-1D-myo-inositol 3-phosphate 3-phosphohydrolase
   H2O + 1-phosphatidyl-1D-myo-inositol 3-phosphate -> phosphate + 1-phosphatidyl-1D-myo-inositol  (cytoplasm)
   Genes: KLMA_70102

2555. ATP:1-phosphatidyl-1D-myo-inositol-3-phosphate 5-phosphotransferase
   ATP + 1-phosphatidyl-1D-myo-inositol 3-phosphate -> H+ + ADP + 1-phosphatidyl-1D-myo-inositol 3,5-bisphosphate  (cytoplasm)
   Genes: KLMA_20473

2556. ATP:1-phosphatidyl-1D-myo-inositol-3-phosphate 5-phosphotransferase
   H+ + ADP + 1-phosphatidyl-1D-myo-inositol 3,5-bisphosphate -> ATP + 1-phosphatidyl-1D-myo-inositol 3-phosphate  (cytoplasm)
   Genes: KLMA_20473

2557. L-Histidinol-phosphate phosphohydrolase
   H2O + L-histidinol phosphate -> phosphate + L-histidinol  (cytoplasm)
   Genes: KLMA_10436

2558. L-Histidinol:NAD+ oxidoreductase
   NAD + L-histidinol -> 2 H+ + NADH + L-histidinal  (cytoplasm)
   Genes: KLMA_10065

2559. L-histidinal:NAD+ oxidoreductase
   H2O + NAD + L-histidinal -> H+ + NADH + L-histidine  (cytoplasm)
   Genes: KLMA_10065

2560. L-Histidinol:NAD+ oxidoreductase
   2 H+ + NADH + L-histidinal -> NAD + L-histidinol  (cytoplasm)
   Genes: KLMA_10065

2561. L-ornithine carboxy-lyase (putrescine-forming)
   2 H+ + L-ornithine -> CO2 + putrescine  (cytoplasm)
   Genes: KLMA_40528

2562. L-cysteinylglycine dipeptidase
   H2O + L-cysteinylglycine -> L-glycine + L-cysteine  (cytoplasm)
   Genes: KLMA_50349

2563. L-cystathionine L-homocysteine-lyase (deaminating; pyruvate-forming)
   H2O + L-cystathionine -> pyruvate + ammonium + L-homocysteine  (cytoplasm)
   Genes: KLMA_30325

2564. D-fructose-1,6-bisphosphate D-glyceraldehyde-3-phosphate-lyase (glycerone-phosphate-forming)
   D-fructose 1,6-bisphosphate -> 4 H+ + D-glyceraldehyde 3-phosphate + dihydroxyacetone phosphate  (cytoplasm)
   Genes: KLMA_40388

2565. sn-Glycerol-3-phosphate:NAD+ 2-oxidoreductase
   H+ + NADH + dihydroxyacetone phosphate -> NAD + glycerol 3-phosphate  (cytoplasm)
   Genes: KLMA_10179

2566. sn-Glycerol-3-phosphate:(acceptor) 2-oxidoreductase
   dihydroxyacetone phosphate + FADH2 -> H+ + FAD + glycerol 3-phosphate  (cytoplasm)
   Genes: KLMA_30722

2567. Glycerone phosphate phosphohydrolase
   H2O + dihydroxyacetone phosphate -> phosphate + glycerone  (cytoplasm)
   Genes: KLMA_40003

2568. glycerol:NAD+ 2-oxidoreductase
   H+ + NADH + glycerone -> NAD + glycerol  (cytoplasm)
   Genes: KLMA_20619

2569. glycerol:NAD+ 2-oxidoreductase
   NAD + glycerol -> H+ + NADH + glycerone  (cytoplasm)
   Genes: KLMA_30016

2570. glycerol:NAD+ 2-oxidoreductase
   H+ + NADH + glycerone -> NAD + glycerol  (cytoplasm)
   Genes: KLMA_30016

2571. Glycerone phosphate phosphohydrolase
   H2O + dihydroxyacetone phosphate -> phosphate + glycerone  (cytoplasm)
   Genes: KLMA_80301

2572. Glycerone phosphate phosphohydrolase
   H2O + dihydroxyacetone phosphate -> phosphate + glycerone  (cytoplasm)
   Genes: KLMA_70377

2573. Glycerol:NADP+ oxidoreductase
   H+ + NADPH + D-glyceraldehyde -> NADP(+) + glycerol  (cytoplasm)
   Genes: KLMA_40102

2574. Glycerol:NADP+ oxidoreductase
   H+ + NADPH + D-glyceraldehyde -> NADP(+) + glycerol  (cytoplasm)
   Genes: KLMA_40220

2575. Glycerol:NADP+ oxidoreductase
   H+ + NADPH + D-glyceraldehyde -> NADP(+) + glycerol  (cytoplasm)
   Genes: KLMA_80306

2576. Glycerol:NADP+ oxidoreductase
   H+ + NADPH + D-glyceraldehyde -> NADP(+) + glycerol  (cytoplasm)
   Genes: KLMA_20158

2577. Glycerol:NADP+ oxidoreductase
   H+ + NADPH + D-glyceraldehyde -> NADP(+) + glycerol  (cytoplasm)
   Genes: KLMA_80339

2578. Glycerol:NADP+ oxidoreductase
   H+ + NADPH + D-glyceraldehyde -> NADP(+) + glycerol  (cytoplasm)
   Genes: KLMA_60425

2579. D-fructose 1-phosphate[c]+H2O[c]=>D-fructose[c]+phosphate[c]
   H2O + D-fructose 1-phosphate -> 2 H+ + phosphate + D-fructose  (cytoplasm)
   Genes: KLMA_30398

2580. ATP:D-fructose 6-phosphotransferase
   ATP + D-fructose -> H+ + ADP + beta-D-fructose 6-phosphate  (cytoplasm)
   Genes: KLMA_60412

2581. D-mannose-6-phosphate aldose-ketose-isomerase
   2 H+ + beta-D-fructose 6-phosphate -> D-mannose 6-phosphate  (cytoplasm)
   Genes: KLMA_50384

2582. D-Mannose 6-phosphate 1,6-phosphomutase
   D-mannose 6-phosphate -> D-mannose 1-phosphate  (cytoplasm)
   Genes: KLMA_70034

2583. GTP:alpha-D-mannose-1-phosphate guanylyltransferase
   D-mannose 1-phosphate + GTP -> 2 H+ + diphosphate + GDP-alpha-D-mannose  (cytoplasm)
   Genes: KLMA_70082

2584. D-Mannose 6-phosphate 1,6-phosphomutase
   D-mannose 1-phosphate -> D-mannose 6-phosphate  (cytoplasm)
   Genes: KLMA_70034

2585. D-mannose-6-phosphate aldose-ketose-isomerase
   D-mannose 6-phosphate -> 2 H+ + beta-D-fructose 6-phosphate  (cytoplasm)
   Genes: KLMA_50384

2586. ATP:D-fructose-6-phosphate 2-phosphotransferase
   ATP + beta-D-fructose 6-phosphate -> H+ + ADP + beta-D-fructose 2,6-bisphosphate  (cytoplasm)
   Genes: KLMA_50193

2587. D-Fructose-2,6-bisphosphate 2-phosphohydrolase
   H2O + beta-D-fructose 2,6-bisphosphate -> phosphate + beta-D-fructose 6-phosphate  (cytoplasm)
   Genes: KLMA_50258

2588. ATP:D-fructose-6-phosphate 2-phosphotransferase
   ATP + beta-D-fructose 6-phosphate -> H+ + ADP + beta-D-fructose 2,6-bisphosphate  (cytoplasm)
   Genes: KLMA_80153

2589. D-Fructose-2,6-bisphosphate 2-phosphohydrolase
   H2O + beta-D-fructose 2,6-bisphosphate -> phosphate + beta-D-fructose 6-phosphate  (cytoplasm)
   Genes: KLMA_50193

2590. ATP:D-fructose-6-phosphate 2-phosphotransferase
   ATP + beta-D-fructose 6-phosphate -> H+ + ADP + beta-D-fructose 2,6-bisphosphate  (cytoplasm)
   Genes: KLMA_70159

2591. beta-D-fructose-2,6-bisphosphate 2-phosphohydrolase
   H2O + beta-D-fructose 2,6-bisphosphate -> phosphate + D-fructose 6-phosphate  (cytoplasm)
   Genes: KLMA_50258

2592. beta-D-fructose-2,6-bisphosphate 2-phosphohydrolase
   H2O + beta-D-fructose 2,6-bisphosphate -> phosphate + D-fructose 6-phosphate  (cytoplasm)
   Genes: KLMA_50193

2593. Fructose 6-phosphate conversions (beta-D-Fructose6-phosphate=>Fructose6-phosphate)
   beta-D-fructose 6-phosphate -> D-fructose 6-phosphate  (cytoplasm)

2594. D-Glucitol:NAD+ 2-oxidoreductase
   H+ + NADH + D-fructose -> NAD + D-glucitol  (cytoplasm)
   Genes: KLMA_70044

2595. D-Glucitol:NAD+ 2-oxidoreductase
   NAD + D-glucitol -> H+ + NADH + D-fructose  (cytoplasm)
   Genes: KLMA_70044

2596. D-Mannitol:NAD+ 2-oxidoreductase
   H+ + NADH + D-fructose -> NAD + D-mannitol  (cytoplasm)
   Genes: KLMA_70044

2597. D-Mannitol:NAD+ 2-oxidoreductase
   NAD + D-mannitol -> H+ + NADH + D-fructose  (cytoplasm)
   Genes: KLMA_70044

2598. ATP:D-fructose 6-phosphotransferase
   ATP + D-fructose -> H+ + ADP + D-fructose 6-phosphate  (cytoplasm)
   Genes: KLMA_60412

2599. Triacylglycerol acylhydrolase
   H2O + triglyceride -> 1,2-diacyl-sn-glycerol + fatty acid  (cytoplasm)
   Genes: KLMA_60415

2600. Triacylglycerol acylhydrolase
   H2O + triglyceride -> 1,2-diacyl-sn-glycerol + fatty acid  (cytoplasm)
   Genes: KLMA_60426

2601. Triacylglycerol acylhydrolase
   H2O + triglyceride -> 1,2-diacyl-sn-glycerol + fatty acid  (cytoplasm)
   Genes: KLMA_10741

2602. Triacylglycerol acylhydrolase
   H2O + triglyceride -> 1,2-diacyl-sn-glycerol + fatty acid  (cytoplasm)
   Genes: KLMA_10124

2603. Triacylglycerol acylhydrolase
   H2O + triglyceride -> 1,2-diacyl-sn-glycerol + fatty acid  (cytoplasm)
   Genes: KLMA_10508

2604. Triacylglycerol acylhydrolase
   H2O + triglyceride -> 1,2-diacyl-sn-glycerol + fatty acid  (cytoplasm)
   Genes: KLMA_10402

2605. 1-Acyl-sn-glycero-3-phosphocholine acylhydrolase
   H2O + 1-acylglycerophosphocholine -> fatty acid + sn-glycero-3-phosphocholine  (cytoplasm)
   Genes: KLMA_50177

2606. 1-Acyl-sn-glycero-3-phosphocholine acylhydrolase
   H2O + 1-acylglycerophosphocholine -> fatty acid + sn-glycero-3-phosphocholine  (cytoplasm)
   Genes: KLMA_10260

2607. 1-Acyl-sn-glycero-3-phosphocholine acylhydrolase
   H2O + 1-acylglycerophosphocholine -> fatty acid + sn-glycero-3-phosphocholine  (cytoplasm)
   Genes: KLMA_30152

2608. Dodecanoyl-[acyl-carrier protein]:malonyl-CoA C-acyltransferase(decarboxylating, oxoacyl- and enoyl-reducing)
   NAD + dodecanoyl-[acp] -> H+ + NADH + trans-dodec-2-enoyl-[acp]  (cytoplasm)
   Genes: KLMA_40526

2609. Dodecanoyl-[acyl-carrier protein]:malonyl-CoA C-acyltransferase(decarboxylating, oxoacyl- and enoyl-reducing)
   H+ + NADH + trans-dodec-2-enoyl-[acp] -> NAD + dodecanoyl-[acp]  (cytoplasm)
   Genes: KLMA_70219

2610. Dodecanoyl-[acyl-carrier protein]:malonyl-CoA C-acyltransferase(decarboxylating, oxoacyl- and enoyl-reducing)
   NAD + dodecanoyl-[acp] -> H+ + NADH + trans-dodec-2-enoyl-[acp]  (cytoplasm)
   Genes: KLMA_70219

2611. Dodecanoyl-[acyl-carrier protein]: malonyl-CoA C-acyltransferase(decarboxylating, oxoacyl- and enoyl-reducing and thioester-hydrolysing)
   H+ + NADPH + trans-dodec-2-enoyl-[acp] -> NADP(+) + dodecanoyl-[acp]  (cytoplasm)
   Genes: KLMA_60271

2612. (3R)-3-Hydroxybutanoyl-[acyl-carrier-protein] hydro-lyase
   H2O + trans-dodec-2-enoyl-[acp] -> (R)-3-hydroxydodecanoyl-[acp]  (cytoplasm)
   Genes: KLMA_40526

2613. (3R)-3-Hydroxybutanoyl-[acyl-carrier-protein] hydro-lyase
   (R)-3-hydroxydodecanoyl-[acp] -> H2O + trans-dodec-2-enoyl-[acp]  (cytoplasm)
   Genes: KLMA_40526

2614. (3R)-3-Hydroxybutanoyl-[acyl-carrier-protein] hydro-lyase
   H2O + trans-dodec-2-enoyl-[acp] -> (R)-3-hydroxydodecanoyl-[acp]  (cytoplasm)
   Genes: KLMA_70219

2615. (3R)-3-Hydroxybutanoyl-[acyl-carrier-protein] hydro-lyase
   (R)-3-hydroxydodecanoyl-[acp] -> H2O + trans-dodec-2-enoyl-[acp]  (cytoplasm)
   Genes: KLMA_70219

2616. Thymidylate 5'-phosphohydrolase
   H2O + dTMP -> 2 H+ + phosphate + thymidine  (cytoplasm)
   Genes: KLMA_30643

2617. Thymidylate 5'-phosphohydrolase
   H2O + dTMP -> 2 H+ + phosphate + thymidine  (cytoplasm)
   Genes: KLMA_30679

2618. ATP:dTMP phosphotransferase
   ATP + dTMP -> 2 H+ + ADP + dTDP  (cytoplasm)
   Genes: KLMA_50226

2619. dTDP phosphohydrolase
   H+ + H2O + dTDP -> phosphate + dTMP  (cytoplasm)
   Genes: KLMA_50381

2620. ATP:dTDP phosphotransferase
   H+ + ATP + dTDP -> ADP + dTTP  (cytoplasm)
   Genes: KLMA_10663

2621. dTTP nucleotidohydrolase
   H2O + dTTP -> 2 H+ + phosphate + dTDP  (cytoplasm)
   Genes: KLMA_50381

2622. dTTP:cytidine 5'-phosphotransferase
   cytidine + dTTP -> 2 H+ + CMP + dTDP  (cytoplasm)
   Genes: KLMA_50229

2623. dTTP:cytidine 5'-phosphotransferase
   cytidine + dTTP -> 2 H+ + CMP + dTDP  (cytoplasm)
   Genes: KLMA_60464

2624. dTTP:uridine 5'-phosphotransferase
   uridine + dTTP -> 2 H+ + UMP + dTDP  (cytoplasm)
   Genes: KLMA_50229

2625. dTTP:uridine 5'-phosphotransferase
   uridine + dTTP -> 2 H+ + UMP + dTDP  (cytoplasm)
   Genes: KLMA_60464

2626. NAD[c]+xylitol[c]<=>D-xylose[c]+H+[c]+NADH[c]
   H+ + NADH + D-xylose -> NAD + xylitol  (cytoplasm)
   Genes: KLMA_10683

2627. Xylitol:NAD+ 2-oxidoreductase (D-xylulose-forming)
   NAD + xylitol -> H+ + NADH + D-xylulose  (cytoplasm)
   Genes: KLMA_70044

2628. ATP:D-xylulose 5-phosphotransferase
   ATP + D-xylulose -> H+ + ADP + D-xylulose 5-phosphate  (cytoplasm)
   Genes: KLMA_80066

2629. Xylitol:NAD+ 2-oxidoreductase (D-xylulose-forming)
   H+ + NADH + D-xylulose -> NAD + xylitol  (cytoplasm)
   Genes: KLMA_70044

2630. xylitol:NAD oxidoreductase
   NAD + xylitol -> H+ + NADH + L-xylulose  (cytoplasm)
   Genes: KLMA_70044

2631. L-arabinitol:NAD+ 4-oxidoreductase (L-xylulose-forming)
   H+ + NADH + L-xylulose -> NAD + L-arabinitol  (cytoplasm)
   Genes: KLMA_70044

2632. L-arabinitol:NAD+ 4-oxidoreductase (L-xylulose-forming)
   NAD + L-arabinitol -> H+ + NADH + L-xylulose  (cytoplasm)
   Genes: KLMA_70044

2633. xylitol:NAD oxidoreductase
   H+ + NADH + L-xylulose -> NAD + xylitol  (cytoplasm)
   Genes: KLMA_70044

2634. NAD[c]+xylitol[c]<=>D-xylose[c]+H+[c]+NADH[c]
   NAD + xylitol -> H+ + NADH + D-xylose  (cytoplasm)
   Genes: KLMA_10683

2635. L-2-Aminoadipate-6-semialdehyde:NAD(P)+ 6-oxidoreductase
   AMP + alpha-aminoadipoyl-S-acyl enzyme -> L-2-aminoadipate adenylate + holo-Lys2  (cytoplasm)
   Genes: KLMA_80299

2636. homocitrate[c]<=>homoisocitrate[c]
   homoisocitrate -> homocitrate  (cytoplasm)
   Genes: KLMA_30527

2637. ATP:thiamine-diphosphate phosphotransferase
   TDP + ATP -> 2 H+ + ADP + TTP  (cytoplasm)
   Genes: KLMA_40487

2638. ATP:thiamine-diphosphate phosphotransferase
   TDP + ATP -> 2 H+ + ADP + TTP  (cytoplasm)
   Genes: KLMA_20566

2639. 2-phospho-D-glycerate hydro-lyase (phosphoenolpyruvate-forming)
   phosphoenolpyruvate + H2O -> 2-phospho-D-glyceric acid  (cytoplasm)
   Genes: KLMA_10462

2640. 2-phospho-D-glycerate hydro-lyase (phosphoenolpyruvate-forming)
   2-phospho-D-glyceric acid -> phosphoenolpyruvate + H2O  (cytoplasm)
   Genes: KLMA_10462

2641. GTP:pyruvate 2-O-phosphotransferase
   2 H+ + phosphoenolpyruvate + GDP -> pyruvate + GTP  (cytoplasm)
   Genes: KLMA_60219

2642. Phosphoenolpyruvate:D-erythrose-4-phosphate C-(1-carboxyvinyl)transferase (phosphate hydrolysing, 2-carboxy-2-oxoethyl-forming)
   phosphoenolpyruvate + H2O + D-erythrose 4-phosphate -> phosphate + 7-phospho-2-dehydro-3-deoxy-D-arabino-heptonic acid  (cytoplasm)
   Genes: KLMA_20414

2643. Phosphoenolpyruvate:3-phosphoshikimate 5-O-(1-carboxyvinyl)-transferase
   phosphoenolpyruvate + 3-phosphoshikimic acid -> phosphate + 5-O-(1-carboxyvinyl)-3-phosphoshikimic acid  (cytoplasm)
   Genes: KLMA_40161

2644. 5-O-(1-Carboxyvinyl)-3-phosphoshikimate phosphate-lyase (chorismate-forming)
   5-O-(1-carboxyvinyl)-3-phosphoshikimic acid -> phosphate + chorismate  (cytoplasm)
   Genes: KLMA_80099

2645. chorismate pyruvate-lyase (amino-accepting; anthranilate-forming)
   ammonium + chorismate -> H+ + pyruvate + H2O + anthranilate  (cytoplasm)
   Genes: KLMA_80344 and KLMA_30029

2646. Chorismate pyruvatemutase
   chorismate -> prephenate  (cytoplasm)
   Genes: KLMA_80332

2647. 2-Phospho-D-glycerate 2,3-phosphomutase
   2-phospho-D-glyceric acid -> 3-phosphoglycerate  (cytoplasm)
   Genes: KLMA_40124

2648. ATP:3-phospho-D-glycerate 1-phosphotransferase
   ATP + 3-phosphoglycerate -> ADP + 1,3-bisphospho-D-glycerate  (cytoplasm)
   Genes: KLMA_10540

2649. ATP:3-phospho-D-glycerate 1-phosphotransferase
   ADP + 1,3-bisphospho-D-glycerate -> ATP + 3-phosphoglycerate  (cytoplasm)
   Genes: KLMA_10540

2650. 2-Phospho-D-glycerate 2,3-phosphomutase
   3-phosphoglycerate -> 2-phospho-D-glyceric acid  (cytoplasm)
   Genes: KLMA_40124

2651. 2-Phospho-D-glycerate 2,3-phosphomutase
   2-phospho-D-glyceric acid -> 3-phosphoglycerate  (cytoplasm)
   Genes: KLMA_20098

2652. 2-Phospho-D-glycerate 2,3-phosphomutase
   3-phosphoglycerate -> 2-phospho-D-glyceric acid  (cytoplasm)
   Genes: KLMA_20098

2653. 2-Phospho-D-glycerate 2,3-phosphomutase
   2-phospho-D-glyceric acid -> 3-phosphoglycerate  (cytoplasm)
   Genes: KLMA_10182

2654. 2-Phospho-D-glycerate 2,3-phosphomutase
   3-phosphoglycerate -> 2-phospho-D-glyceric acid  (cytoplasm)
   Genes: KLMA_10182

2655. 2-Phospho-D-glycerate 2,3-phosphomutase
   2-phospho-D-glyceric acid -> 3-phosphoglycerate  (cytoplasm)
   Genes: KLMA_10305

2656. 2-Phospho-D-glycerate 2,3-phosphomutase
   3-phosphoglycerate -> 2-phospho-D-glyceric acid  (cytoplasm)
   Genes: KLMA_10305

2657. 3-Phospho-D-glycerate:NAD+ 2-oxidoreductase
   NAD + 3-phosphoglycerate -> H+ + NADH + 3-phospho-hydroxypyruvate  (cytoplasm)
   Genes: KLMA_30477

2658. O-phospho-L-serine phosphohydrolase
   H2O + 3-phospho-serine -> phosphate + L-serine  (cytoplasm)
   Genes: KLMA_60078

2659. Succinate-semialdehyde:NAD+ oxidoreductase
   H2O + NAD + succinic semialdehyde -> 2 H+ + NADH + succinate  (cytoplasm)
   Genes: KLMA_30136

2660. Succinate-semialdehyde:NAD+ oxidoreductase
   H2O + NAD + succinic semialdehyde -> 2 H+ + NADH + succinate  (cytoplasm)
   Genes: KLMA_60125

2661. (1S,2R)-1-C-(indol-3-yl)glycerol 3-phosphate D-glyceraldehyde-3-phosphate-lyase
   1-C-(indol-3-yl)glycerol 3-phosphate -> D-glyceraldehyde 3-phosphate + indole  (cytoplasm)
   Genes: KLMA_20046

2662. N-(5-Phospho-beta-D-ribosyl)anthranilate ketol-isomerase
   1-(2-carboxyphenylamino)-1-deoxy-D-ribulose 5-phosphate -> N-(5-phospho-beta-D-ribosyl)anthranilate  (cytoplasm)
   Genes: KLMA_60130

2663. N-(5-Phospho-beta-D-ribosyl)anthranilate ketol-isomerase
   N-(5-phospho-beta-D-ribosyl)anthranilate -> 1-(2-carboxyphenylamino)-1-deoxy-D-ribulose 5-phosphate  (cytoplasm)
   Genes: KLMA_30029

2664. N-(5-Phospho-beta-D-ribosyl)anthranilate ketol-isomerase
   1-(2-carboxyphenylamino)-1-deoxy-D-ribulose 5-phosphate -> N-(5-phospho-beta-D-ribosyl)anthranilate  (cytoplasm)
   Genes: KLMA_30029

2665. Inosine 5'-monophosphate phosphohydrolase
   H2O + IMP -> phosphate + inosine  (cytoplasm)
   Genes: KLMA_30679

2666. IMP 1,2-hydrolase (decyclizing)
   H2O + IMP -> phosphoribosyl-formamido-carboxamide  (cytoplasm)
   Genes: KLMA_40081

2667. IMP:NAD+ oxidoreductase
   H2O + NAD + IMP -> H+ + NADH + xanthosine-5-phosphate  (cytoplasm)
   Genes: KLMA_50183

2668. IMP:NAD+ oxidoreductase
   H+ + NADH + xanthosine-5-phosphate -> H2O + NAD + IMP  (cytoplasm)
   Genes: KLMA_50183

2669. IMP:diphosphate phospho-D-ribosyltransferase
   diphosphate + IMP -> PRPP + hypoxanthine  (cytoplasm)
   Genes: KLMA_10294

2670. IMP:diphosphate phospho-D-ribosyltransferase
   diphosphate + IMP -> PRPP + hypoxanthine  (cytoplasm)
   Genes: KLMA_40502

2671. Xanthosine-5'-phosphate:ammonia ligase (AMP-forming)
   ATP + ammonium + xanthosine-5-phosphate -> 2 H+ + AMP + diphosphate + GMP  (cytoplasm)
   Genes: KLMA_10317

2672. Guanosine 5'-monophosphate phosphohydrolase
   H2O + GMP -> phosphate + guanosine  (cytoplasm)
   Genes: KLMA_30679

2673. GMP:diphosphate 5-phospho-alpha-D-ribosyltransferase
   diphosphate + GMP -> PRPP + guanine  (cytoplasm)
   Genes: KLMA_40587

2674. GMP:diphosphate 5-phospho-alpha-D-ribosyltransferase
   diphosphate + GMP -> PRPP + guanine  (cytoplasm)
   Genes: KLMA_10294

2675. GMP:diphosphate 5-phospho-alpha-D-ribosyltransferase
   diphosphate + GMP -> PRPP + guanine  (cytoplasm)
   Genes: KLMA_40502

2676. XMP:pyrophosphate phosphoribosyltransferase
   diphosphate + xanthosine-5-phosphate -> PRPP + 9H-xanthine  (cytoplasm)
   Genes: KLMA_10294

2677. XMP:pyrophosphate phosphoribosyltransferase
   diphosphate + xanthosine-5-phosphate -> PRPP + 9H-xanthine  (cytoplasm)
   Genes: KLMA_40502

2678. Xanthosine 5'-phosphate phosphohydrolase
   H2O + xanthosine-5-phosphate -> phosphate + xanthosine  (cytoplasm)
   Genes: KLMA_30643

2679. Xanthosine:orthophosphate ribosyltransferase
   phosphate + xanthosine -> alpha-D-ribose 1-phosphate + 9H-xanthine  (cytoplasm)
   Genes: KLMA_70249

2680. Xanthosine 5'-phosphate phosphohydrolase
   H2O + xanthosine-5-phosphate -> phosphate + xanthosine  (cytoplasm)
   Genes: KLMA_30679

2681. Fructose 1-6-biphosphate conversions (beta-D-Fructose1,6-phosphate=>Fructose1,6-phosphate)
   4 H+ + beta-D-fructose 1,6-bisphosphate -> D-fructose 1,6-bisphosphate  (cytoplasm)

2682. G00011[c]+4 H2O[c]<=>4 D-mannose[c]+G00012[c]
   4 H2O + G00011 -> 4 D-mannose + G00012  (cytoplasm)
   Genes: KLMA_40509

2683. ATP:D-mannose 6-phosphotransferase
   H+ + ATP + D-mannose -> ADP + D-mannose 6-phosphate  (cytoplasm)
   Genes: KLMA_60412

2684. G00011[c]+4 H2O[c]<=>4 D-mannose[c]+G00012[c]
   4 D-mannose + G00012 -> 4 H2O + G00011  (cytoplasm)
   Genes: KLMA_40509

2685. alpha 1,2-mannosyloligosaccharide alpha-D-mannohydrolase
   H2O + G00011 -> D-mannose + G10694  (cytoplasm)
   Genes: KLMA_40509

2686. alpha 1,2-mannosyloligosaccharide alpha-D-mannohydrolase
   D-mannose + G10694 -> H2O + G00011  (cytoplasm)
   Genes: KLMA_40509

2687. G10614[c]+G10694[c]<=>G01813[c]+G10620[c]
   G10614 + G10694 -> G10620 + G01813  (cytoplasm)
   Genes: KLMA_30031

2688. G10614[c]+G10694[c]<=>G01813[c]+G10620[c]
   G10620 + G01813 -> G10614 + G10694  (cytoplasm)
   Genes: KLMA_30031

2689. G10614[c]+G10694[c]<=>G01813[c]+G10620[c]
   G10614 + G10694 -> G10620 + G01813  (cytoplasm)
   Genes: KLMA_40267

2690. G10614[c]+G10694[c]<=>G01813[c]+G10620[c]
   G10620 + G01813 -> G10614 + G10694  (cytoplasm)
   Genes: KLMA_40267

2691. G10614[c]+G10842[c]<=>G10620[c]+G10843[c]
   G10614 + G10842 -> G10620 + G10843  (cytoplasm)
   Genes: KLMA_80063

2692. G10614[c]+G10842[c]<=>G10620[c]+G10843[c]
   G10620 + G10843 -> G10614 + G10842  (cytoplasm)
   Genes: KLMA_80063

2693. G10614[c]+G10842[c]<=>G10620[c]+G10843[c]
   G10614 + G10842 -> G10620 + G10843  (cytoplasm)
   Genes: KLMA_80064

2694. G10614[c]+G10842[c]<=>G10620[c]+G10843[c]
   G10620 + G10843 -> G10614 + G10842  (cytoplasm)
   Genes: KLMA_80064

2695. G10614[c]+G10842[c]<=>G10620[c]+G10843[c]
   G10614 + G10842 -> G10620 + G10843  (cytoplasm)
   Genes: KLMA_50368

2696. G10614[c]+G10842[c]<=>G10620[c]+G10843[c]
   G10620 + G10843 -> G10614 + G10842  (cytoplasm)
   Genes: KLMA_50368

2697. G10614[c]+G10843[c]<=>G10620[c]+G11055[c]
   G10614 + G10843 -> G10620 + G11055  (cytoplasm)
   Genes: KLMA_80063

2698. G10614[c]+G10843[c]<=>G10620[c]+G11055[c]
   G10620 + G11055 -> G10614 + G10843  (cytoplasm)
   Genes: KLMA_80063

2699. G10614[c]+G10843[c]<=>G10620[c]+G11055[c]
   G10614 + G10843 -> G10620 + G11055  (cytoplasm)
   Genes: KLMA_80064

2700. G10614[c]+G10843[c]<=>G10620[c]+G11055[c]
   G10620 + G11055 -> G10614 + G10843  (cytoplasm)
   Genes: KLMA_80064

2701. G10614[c]+G10843[c]<=>G10620[c]+G11055[c]
   G10614 + G10843 -> G10620 + G11055  (cytoplasm)
   Genes: KLMA_50368

2702. G10614[c]+G10843[c]<=>G10620[c]+G11055[c]
   G10620 + G11055 -> G10614 + G10843  (cytoplasm)
   Genes: KLMA_50368

2703. G10614[c]+mannan[c]<=>G10620[c]+G10737[c]
   mannan + G10614 -> G10620 + G10737  (cytoplasm)
   Genes: KLMA_80225

2704. G10614[c]+mannan[c]<=>G10620[c]+G10737[c]
   G10620 + G10737 -> mannan + G10614  (cytoplasm)
   Genes: KLMA_70427

2705. G10614[c]+mannan[c]<=>G10620[c]+G10737[c]
   mannan + G10614 -> G10620 + G10737  (cytoplasm)
   Genes: KLMA_30349

2706. G10614[c]+mannan[c]<=>G10620[c]+G10737[c]
   G10620 + G10737 -> mannan + G10614  (cytoplasm)
   Genes: KLMA_80225

2707. G10614[c]+G10737[c]<=>G10620[c]+G10842[c]
   G10614 + G10737 -> G10620 + G10842  (cytoplasm)
   Genes: KLMA_70427

2708. G10614[c]+mannan[c]<=>G10620[c]+G10737[c]
   G10620 + G10737 -> mannan + G10614  (cytoplasm)
   Genes: KLMA_30349

2709. G10614[c]+G10737[c]<=>G10620[c]+G10842[c]
   G10614 + G10737 -> G10620 + G10842  (cytoplasm)
   Genes: KLMA_80225

2710. G10614[c]+G10737[c]<=>G10620[c]+G10842[c]
   G10620 + G10842 -> G10614 + G10737  (cytoplasm)
   Genes: KLMA_70427

2711. G10614[c]+G10737[c]<=>G10620[c]+G10842[c]
   G10614 + G10737 -> G10620 + G10842  (cytoplasm)
   Genes: KLMA_30349

2712. G10614[c]+G10737[c]<=>G10620[c]+G10842[c]
   G10620 + G10842 -> G10614 + G10737  (cytoplasm)
   Genes: KLMA_80225

2713. G10614[c]+G10737[c]<=>G10620[c]+G10842[c]
   G10620 + G10842 -> G10614 + G10737  (cytoplasm)
   Genes: KLMA_30349

2714. N-Acetyl-D-glucosamine 1-phosphate 1,6-phosphomutase
   N-acetyl-alpha-D-glucosamine 1-phosphate -> 2 H+ + N-acetyl-D-glucosamine 6-phosphate  (cytoplasm)
   Genes: KLMA_80026

2715. Orotidine-5'-phosphate:diphosphate phospho-alpha-D-ribosyl-transferase
   diphosphate + orotidine 5-(dihydrogen phosphate) -> PRPP + orotate  (cytoplasm)
   Genes: KLMA_10587

2716. GTP:uridine 5'-phosphotransferase
   GTP + uridine -> 2 H+ + GDP + UMP  (cytoplasm)
   Genes: KLMA_50229

2717. GTP:uridine 5'-phosphotransferase
   GTP + uridine -> 2 H+ + GDP + UMP  (cytoplasm)
   Genes: KLMA_60464

2718. ITP:uridine 5'-phosphotransferase
   ITP + uridine -> H+ + IDP + UMP  (cytoplasm)
   Genes: KLMA_50229

2719. IDP phosphohydrolase
   H2O + IDP -> H+ + phosphate + IMP  (cytoplasm)
   Genes: KLMA_30281

2720. IDP phosphohydrolase
   H2O + IDP -> H+ + phosphate + IMP  (cytoplasm)
   Genes: KLMA_50381

2721. ITP:uridine 5'-phosphotransferase
   ITP + uridine -> H+ + IDP + UMP  (cytoplasm)
   Genes: KLMA_60464

2722. Uridine ribohydrolase
   H2O + uridine -> D-ribose + uracil  (cytoplasm)
   Genes: KLMA_10297

2723. 2-deoxy-D-ribose 5-phosphate[c]+ADP[c]=>2-deoxy-D-ribose[c]+ATP[c]
   H+ + ADP + 2-deoxy-D-ribose 5-phosphate -> ATP + 2-deoxy-D-ribose  (cytoplasm)
   Genes: KLMA_10157

2724. L-Arabitol:NADP+ 1-oxidoreductase
   H+ + NADPH + L-arabinose -> NADP(+) + L-arabinitol  (cytoplasm)
   Genes: KLMA_30577

2725. L-Arabitol:NADP+ 1-oxidoreductase
   H+ + NADPH + L-arabinose -> NADP(+) + L-arabinitol  (cytoplasm)
   Genes: KLMA_40310

2726. Lactose galactohydrolase
   H2O + lactose -> alpha-D-glucose + D-galactose  (cytoplasm)
   Genes: KLMA_30009

2727. ATP:D-galactose 1-phosphotransferase
   ATP + D-galactose -> H+ + ADP + alpha-D-galactose 1-phosphate  (cytoplasm)
   Genes: KLMA_20333

2728. Raffinose fructohydrolase
   H2O + raffinose -> D-fructose + melibiose  (extracellular)
   Genes: KLMA_10518

2729. ATP:D-tagatose-6-phosphate 1-phosphotransferase
   ATP + D-tagatose 6-phosphate -> H+ + ADP + D-tagatose 1,6-bisphosphate  (cytoplasm)
   Genes: KLMA_60461 and KLMA_10341

2730. inulin uptake (kestose hydrolysis)
   2 H2O + inulin -> alpha-D-glucose + 2 beta-D-fructose  (extracellular)
   Genes: KLMA_10518

2731. myo-Inositol:oxygen oxidoreductase
   oxygen + myo-inositol -> H2O + D-glucuronate  (cytoplasm)
   Genes: KLMA_20050

2732. cellobiose glucohydrolase
   H2O + cellobiose -> 2 beta-D-glucose  (cytoplasm)
   Genes: KLMA_30011

2733. cellobiose glucohydrolase
   H2O + cellobiose -> 2 D-glucose  (cytoplasm)
   Genes: KLMA_30011

2734. sucrose alpha-glucohydrolase
   H2O + sucrose -> alpha-D-glucose + beta-D-fructose  (extracellular)
   Genes: KLMA_10518

2735. ATP:D-fructose 6-phosphotransferase
   ATP + beta-D-fructose -> H+ + ADP + beta-D-fructose 6-phosphate  (cytoplasm)
   Genes: KLMA_60412

2736. ATP:D-glucosamine 6-phosphotransferase
   H+ + ATP + D-glucosamine -> ADP + alpha-D-glucosamine 6-phosphate  (cytoplasm)
   Genes: KLMA_60412

2737. hydrogen-peroxide:hydrogen-peroxide oxidoreductase
   2 hydrogen peroxide -> 2 H2O + oxygen  (cytoplasm)
   Genes: KLMA_60401

2738. hydrogen-peroxide:hydrogen-peroxide oxidoreductase
   2 hydrogen peroxide -> 2 H2O + oxygen  (cytoplasm)
   Genes: KLMA_50419

2739. isocitrate glyoxylate-lyase (succinate-forming)
   isocitrate -> glyoxylate + succinate  (cytoplasm)
   Genes: KLMA_70179

2740. 2-Hydroxybutane-1,2,3-tricarboxylate hydro-lyase
   3 H+ + 2-methylcitrate -> H2O + (Z)-but-2-ene-1,2,3-tricarboxylate  (mitochondrion)
   Genes: KLMA_70443

2741. D-myo-Inositol-1,3-bisphosphate 3-phosphohydrolase
   H2O + D-myo-inositol 1,3-bisphosphate -> phosphate + 1D-myo-inositol 1-phosphate  (cytoplasm)
   Genes: KLMA_30028

2742. D-myo-Inositol-1,3-bisphosphate 3-phosphohydrolase
   H2O + D-myo-inositol 1,3-bisphosphate -> phosphate + 1D-myo-inositol 1-phosphate  (cytoplasm)
   Genes: KLMA_70102

2743. ATP:1D-myo-inositol 1,3,4,5,6-pentakisphosphate 2-phosphotransferase
   H+ + ADP + myo-inositol hexakisphosphate -> ATP + myo-inositol 1,3,4,5,6-pentakisphosphate  (cytoplasm)
   Genes: KLMA_70370

2744. methanol:hydrogen-peroxide oxidoreductase
   hydrogen peroxide + methanol -> 2 H2O + formaldehyde  (cytoplasm)
   Genes: KLMA_60401

2745. methanol:hydrogen-peroxide oxidoreductase
   hydrogen peroxide + methanol -> 2 H2O + formaldehyde  (cytoplasm)
   Genes: KLMA_50419

2746. Butanoyl-CoA:oxygen 2-oxidoreductase
   H+ + butanoyl-CoA + FAD -> crotonoyl-CoA + FADH2  (cytoplasm)
   Genes: KLMA_60029

2747. Butanoyl-CoA:oxygen 2-oxidoreductase
   H+ + butanoyl-CoA + FAD -> crotonoyl-CoA + FADH2  (cytoplasm)
   Genes: KLMA_20263

2748. (2E)-octadecenoyl-[acp][m]+H+[m]+NADH[m]=>NAD[m]+octadecanoyl-[acp][m]
   H+ + NADH + (2E)-octadecenoyl-[acp] -> NAD + octadecanoyl-[acp]  (mitochondrion)
   Genes: KLMA_40526

2749. H2O[m]+octadecanoyl-[acp][m]=>ACP1[m]+stearate[m]
   H2O + octadecanoyl-[acp] -> H+ + ACP1 + stearate  (mitochondrion)
   Genes: KLMA_40526

2750. Stearoyl-CoA hydrolase
   H+ + CoA + stearate -> H2O + stearoyl-CoA  (mitochondrion)
   Genes: KLMA_60086

2751. steroyl-CoA,hydrogen-donor:oxygen oxidoreductase
   2 H+ + 2 ferrocytochrome b5 + oxygen + stearoyl-CoA -> 2 H2O + 2 ferricytochrome b5 + oleoyl-CoA  (mitochondrion)
   Genes: KLMA_10244

2752. Oleoyl-CoA hydrolase
   H2O + oleoyl-CoA -> H+ + CoA + oleate  (mitochondrion)
   Genes: KLMA_60086

2753. Oleoyl-CoA hydrolase
   H+ + CoA + oleate -> H2O + oleoyl-CoA  (mitochondrion)
   Genes: KLMA_60086

2754. H+[m]+NADH[m]+oleoyl-CoA[m]+oxygen[m]<=>2 H2O[m]+linoleoyl-CoA[m]+NAD[m]
   H+ + NADH + oxygen + oleoyl-CoA <-> 2 H2O + NAD + linoleoyl-CoA  (mitochondrion)

2755. Linoleoyl-CoA hydrolase
   H2O + linoleoyl-CoA -> H+ + CoA + linoleate  (mitochondrion)
   Genes: KLMA_60086

2756. dihydroceramide[m]+2 ferrocytochrome b5[m]+2 H+[m]+oxygen[m]<=>2 ferricytochrome b5[m]+2 H2O[m]+N-acylsphingosine[m]
   2 H2O + 2 ferricytochrome b5 + N-acylsphingosine -> 2 H+ + 2 ferrocytochrome b5 + oxygen + dihydroceramide  (mitochondrion)
   Genes: KLMA_40111

2757. dihydroceramide[m]+2 ferrocytochrome b5[m]+2 H+[m]+oxygen[m]<=>2 ferricytochrome b5[m]+2 H2O[m]+N-acylsphingosine[m]
   2 H+ + 2 ferrocytochrome b5 + oxygen + dihydroceramide -> 2 H2O + 2 ferricytochrome b5 + N-acylsphingosine  (mitochondrion)
   Genes: KLMA_40111

2758. steroyl-CoA,hydrogen-donor:oxygen oxidoreductase
   2 H+ + 2 ferrocytochrome b5 + oxygen + stearoyl-CoA -> 2 H2O + 2 ferricytochrome b5 + oleoyl-CoA  (mitochondrion)
   Genes: KLMA_30418

2759. Stearoyl-CoA hydrolase
   H2O + stearoyl-CoA -> H+ + CoA + stearate  (mitochondrion)
   Genes: KLMA_60086

2760. H2O[m]+hexadecenoyl-[acp][m]=>ACP1[m]+palmitoleate[m]
   H2O + hexadecenoyl-[acp] -> H+ + ACP1 + palmitoleate  (mitochondrion)
   Genes: KLMA_40526

2761. fecosterol[r]=>episterol[r]
   fecosterol[endoplasmic reticulum] -> episterol[endoplasmic reticulum]
   Genes: KLMA_60457

2762. episterol[r]+NADP(+)[r]=>5,7,24(28)-ergostatrienol[r]+H+[r]+NADPH[r]
   NADP(+)[endoplasmic reticulum] + episterol[endoplasmic reticulum] -> H+[endoplasmic reticulum] + NADPH[endoplasmic reticulum] + 5,7,24(28)-ergostatrienol[endoplasmic reticulum]
   Genes: KLMA_20308

2763. ergosterol:NADP+ D24(241)-oxidoreductase
   ergosta-5,7,22,24(28)-tetraen-3beta-ol[endoplasmic reticulum] + H+[endoplasmic reticulum] + NADPH[endoplasmic reticulum] -> ergosterol[endoplasmic reticulum] + NADP(+)[endoplasmic reticulum]
   Genes: KLMA_40436

2764. 5,7,24(28)-ergostatrienol[r]+NADP(+)[r]=>ergosta-5,7,22,24(28)-tetraen-3beta-ol[r]+H+[r]+NADPH[r]
   NADP(+)[endoplasmic reticulum] + 5,7,24(28)-ergostatrienol[endoplasmic reticulum] -> ergosta-5,7,22,24(28)-tetraen-3beta-ol[endoplasmic reticulum] + H+[endoplasmic reticulum] + NADPH[endoplasmic reticulum]
   Genes: KLMA_60417

2765. 17beta-Hydroxyandrostan-3-one:(acceptor) delta4-oxidoreductase
   H+[endoplasmic reticulum] + NADPH[endoplasmic reticulum] + testosterone[endoplasmic reticulum] -> NADP(+)[endoplasmic reticulum] + dihydrotestosterone[endoplasmic reticulum]
   Genes: KLMA_70185

2766. 3-Oxo-5alpha-steroid:(acceptor) delta4-oxidoreductase
   H+[endoplasmic reticulum] + NADPH[endoplasmic reticulum] + androstenedione[endoplasmic reticulum] -> NADP(+)[endoplasmic reticulum] + 5alpha-androstane-3,17-dione[endoplasmic reticulum]
   Genes: KLMA_70185

2767. 3alpha,7alpha-dihydroxy-5beta-cholestanate:CoA ligase (AMP-forming)
   ATP + CoA + 3alpha,7alpha-dihydroxy-5beta-cholestanate -> AMP + diphosphate + (25R)-3alpha,7alpha-dihydroxy-5beta-cholestanoyl-CoA  (cytoplasm)
   Genes: KLMA_50235

2768. Phospholipid:1,2-diacyl-sn-glycerol O-acyltransferase
   1,2-diacyl-sn-glycerol + phospholipid -> lysophospholipid + triglyceride  (mitochondrion)
   Genes: KLMA_60455

2769. Phospholipid:1,2-diacyl-sn-glycerol O-acyltransferase
   1,2-diacyl-sn-glycerol[endoplasmic reticulum] + phospholipid[endoplasmic reticulum] -> lysophospholipid[endoplasmic reticulum] + triglyceride[endoplasmic reticulum]
   Genes: KLMA_60455